One subsystem of AGORA2 Helicobacter pylori Hp M3, a genome-scale metabolic model of Helicobacter pylori Hp M3, version 2.01: 7 reactions and 8 genes.
Reactions are grouped by the subsystem they have in other AGORA2 strains.

1. glutamate racemase, EC 5.1.1.3
   D-Glutamate ⇌ L-glutamate  (cytoplasm)
   Genes: 992119.3.729.peg
   MetaNetX MNXR31606

2. ATP:L-glutamate 1-phosphotransferase
   ATP + L-glutamate + H+ ⇌ ADP + L-Glutamyl 1-phosphate  (cytoplasm)
   Genes: WP_000879979.1 or AYS18_RS07555

3. Glutamine Synthetase, EC 6.3.1.2
   ATP + L-glutamate + Ammonium → ADP + L-glutamine + H+ + phosphate  (cytoplasm)
   Genes: 992119.3.692_18.peg
   Rhea 16172; KEGG R00253; MetaNetX MNXR100024

4. Glutamate Decarboxylase, EC 4.1.1.15
   L-glutamate + H+ → 4-Aminobutanoate + CO2  (cytoplasm)
   Genes: WP_001158533.1 or AYS18_RS05620
   Rhea 17788; KEGG R00261; MetaNetX MNXR95942

5. glutamate dehydrogenase (NADP), EC 1.4.1.4
   L-glutamate + H2O + NADP+ ⇌ 2-Oxoglutarate + H+ + NADPH + Ammonium  (cytoplasm)
   Genes: 992119.3.1130_8.peg
   MetaNetX MNXR82980

6. 1-pyrroline-5-carboxylate dehydrogenase, EC 1.5.1.12
   1-Pyrroline-5-carboxylate + 2 H2O + NAD+ → L-glutamate + H+ + NADH  (cytoplasm)
   Genes: AYS18_RS01170
   MetaNetX MNXR69619

7. 1-pyrroline-5-carboxylate dehydrogenase, EC 1.5.1.12
   L-Glutamate 5-semialdehyde + H2O + NAD+ → L-glutamate + 2 H+ + NADH  (cytoplasm)
   Genes: AYS18_RS01170
   MetaNetX MNXR32297

Genes: WP_000879979.1, AYS18_RS07555, 992119.3.692_18.peg, WP_001158533.1, AYS18_RS05620, 992119.3.1130_8.peg, 992119.3.729.peg, AYS18_RS01170

Subsystem: Glutamate metabolism